Fatty acid elongation in an organism or community that the file does not name
Subsystem of Bdivergens1802A (maureencarey/paradigm), a genome-scale metabolic model of an organism or community that the file does not name. It holds 7 reactions and 2 genes.
The model file names no subsystems; reactions are grouped by the subsystem or pathway that their identifiers have in BiGG, VMH, KEGG or MetaCyc, so a group may be only a fragment of its pathway.

1. B-ketoacyl synthetase (palmitate, n-C16:0) (KAS8), EC 2.3.1.41, 2.3.1.85
   Acetyl-CoA + 20 H+ + 7 Malonyl CoA C24H33N7O19P3S + 14 NADPH => 7 CO2 + 8 CoA + 6 H2O + Hexadecanoate (n-C16:0) + 14 NADP+  (cytosol)
   Genes: Bdiv_034510-t42_1-p1

2. Fatty acyl CoA synthase  n C80CoA   lumped reaction (FAS80COA_L), EC 2.3.1.86
   Acetyl-CoA + 9 H+ + 3 Malonyl CoA C24H33N7O19P3S + 6 NADPH => 3 CO2 + 3 CoA + 3 H2O + 6 NADP+ + Octanoyl-CoA (n-C8:0CoA)  (cytosol)
   Genes: Bdiv_012900-t42_1-p1

3. Fatty acyl CoA synthase  n C100CoA (FAS100COA), EC 2.3.1.86
   3 H+ + Malonyl CoA C24H33N7O19P3S + 2 NADPH + Octanoyl-CoA (n-C8:0CoA) => CO2 + CoA + Decanoyl-CoA (n-C10:0CoA) + H2O + 2 NADP+  (cytosol)
   Genes: Bdiv_012900-t42_1-p1

4. Fatty acyl CoA synthase  n C120CoA (FAS120COA), EC 2.3.1.86
   Decanoyl-CoA (n-C10:0CoA) + 3 H+ + Malonyl CoA C24H33N7O19P3S + 2 NADPH => CO2 + CoA + Dodecanoyl-CoA (n-C12:0CoA) + H2O + 2 NADP+  (cytosol)
   Genes: Bdiv_012900-t42_1-p1

5. Fatty acyl CoA synthase  n C140CoA (FAS140COA), EC 2.3.1.86
   Dodecanoyl-CoA (n-C12:0CoA) + 3 H+ + Malonyl CoA C24H33N7O19P3S + 2 NADPH => CO2 + CoA + H2O + 2 NADP+ + Tetradecanoyl-CoA (n-C14:0CoA)  (cytosol)
   Genes: Bdiv_012900-t42_1-p1

6. Fatty acyl CoA synthase  n C160CoA (FAS160COA), EC 2.3.1.86
   3 H+ + Malonyl CoA C24H33N7O19P3S + 2 NADPH + Tetradecanoyl-CoA (n-C14:0CoA) => CO2 + CoA + H2O + 2 NADP+ + Palmitoyl-CoA (n-C16:0CoA)  (cytosol)
   Genes: Bdiv_012900-t42_1-p1

7. Fatty acyl CoA synthase  n C180CoA (FAS180COA), EC 2.3.1.86
   3 H+ + Malonyl CoA C24H33N7O19P3S + 2 NADPH + Palmitoyl-CoA (n-C16:0CoA) => CO2 + CoA + H2O + 2 NADP+ + Stearoyl-CoA (n-C18:0CoA)  (cytosol)
   Genes: Bdiv_012900-t42_1-p1

Genes: Bdiv_012900-t42_1-p1, Bdiv_034510-t42_1-p1